GCA_030284685.1 (dienerlab/2026_strain_course): CMP phosphorylation
Organism: an organism or community that the file does not name
15 reactions and 3 genes.

1. ATP:2'-deoxy-5-hydroxymethylcytidine-5'-diphosphate phosphotransferase (rxn00107_c0), EC 2.7.4.6
   ATP + 2'-Deoxy-5-hydroxymethylcytidine-5'-diphosphate ⇌ ADP + 2'-Deoxy-5-hydroxymethylcytidine-5'-triphosphate  (cytosol)
   Genes: JASUZV010000001_1_7

2. ATP:UDP phosphotransferase (rxn00117_c0), EC 2.7.4.6
   ATP + UDP ⇌ ADP + UTP  (cytosol)
   Genes: JASUZV010000001_1_7

3. ATP:UMP phosphotransferase (rxn00119_c0), EC 2.7.4.22, 2.7.4.14
   H+ + ATP + UMP ⇌ ADP + UDP  (cytosol)
   Genes: JASUZV010000003_1_37 or JASUZV010000006_1_14

4. ATP:GDP phosphotransferase (rxn00237_c0), EC 2.7.4.6
   ATP + GDP ⇌ ADP + GTP  (cytosol)
   Genes: JASUZV010000001_1_7

5. ATP:nucleoside-diphosphate phosphotransferase (rxn00238_c0), EC 2.7.4.6
   ATP + NDP ⇌ ADP + NTP  (cytosol)
   Genes: JASUZV010000001_1_7

6. ATP:CMP phosphotransferase (rxn00364_c0), EC 2.7.4.22, 2.7.4.14
   H+ + ATP + CMP → ADP + CDP  (cytosol)
   Genes: JASUZV010000003_1_37 or JASUZV010000006_1_14

7. ATP:CDP phosphotransferase (rxn00409_c0), EC 2.7.4.6
   ATP + CDP ⇌ ADP + CTP  (cytosol)
   Genes: JASUZV010000001_1_7

8. ATP:IDP phosphotransferase (rxn00515_c0), EC 2.7.4.6
   ATP + IDP ⇌ ADP + ITP  (cytosol)
   Genes: JASUZV010000001_1_7

9. ATP:dADP phosphotransferase (rxn00839_c0), EC 2.7.4.6
   ATP + dADP ⇌ ADP + dATP  (cytosol)
   Genes: JASUZV010000001_1_7

10. ATP:dCMP phosphotransferase (rxn01219_c0), EC 2.7.4.22, 2.7.4.14
   H+ + ATP + dCMP ⇌ ADP + dCDP  (cytosol)
   Genes: JASUZV010000003_1_37 or JASUZV010000006_1_14

11. ATP:dCDP phosphotransferase (rxn01673_c0), EC 2.7.4.6
   ATP + dCDP ⇌ ADP + dCTP  (cytosol)
   Genes: JASUZV010000001_1_7

12. ATP:dGDP phosphotransferase (rxn01353_c0), EC 2.7.4.6
   ATP + dGDP ⇌ ADP + dGTP  (cytosol)
   Genes: JASUZV010000001_1_7

13. ATP:dTDP phosphotransferase (rxn01512_c0), EC 2.7.4.6
   ATP + dTDP ⇌ ADP + TTP  (cytosol)
   Genes: JASUZV010000001_1_7

14. ATP:dUDP phosphotransferase (rxn01678_c0), EC 2.7.4.6
   ATP + dUDP ⇌ ADP + dUTP  (cytosol)
   Genes: JASUZV010000001_1_7

15. ATP:dIDP phosphotransferase (rxn02517_c0), EC 2.7.4.6
   ATP + dIDP ⇌ ADP + dITP  (cytosol)
   Genes: JASUZV010000001_1_7

Genes: JASUZV010000001_1_7, JASUZV010000003_1_37, JASUZV010000006_1_14